Amino sugar and nucleotide sugar metabolism in Acidimicrobium ferrooxidans (strain DSM 10331 / JCM 15462 / NBRC 103882 / ICP)
Subsystem of Path2Models BMID000000141888, a genome-scale metabolic model of Acidimicrobium ferrooxidans (strain DSM 10331 / JCM 15462 / NBRC 103882 / ICP). It holds 29 reactions and 34 genes.
The model assigns no subsystems; reactions are grouped by the KEGG pathway of their KEGG reaction, so a group may be only a fragment of its pathway. Arrows are two-way because the pipeline did not curate directions.

- H2O + GDP-4-dehydro-6-deoxy-alpha-D-mannose(2-) <=> GDP-alpha-D-mannose in the intracellular. GDP-mannose 4,6-hydro-lyase (GDP-4-dehydro-6-deoxy-D-mannose-forming) (EC 4.2.1.47), encoded by Afer_0331 or MetaCyc_GHMR_340_MONOMER.
- H(+) + GTP + alpha-D-mannose 1-phosphate(2-) <=> diphosphate(3-) + GDP-alpha-D-mannose in the intracellular. GTP:alpha-D-mannose-1-phosphate guanylyltransferase (EC 2.7.7.13), encoded by Afer_0738 or Afer_1123.
- H(+) + GDP-alpha-D-mannose + phosphate <=> H(+) + GDP(2-) + alpha-D-mannose 1-phosphate(2-) in the intracellular. GDP:D-mannose-1-phosphate guanylyltransferase (EC 2.7.7.22), encoded by Afer_0738 or Afer_1123.
- alpha-D-mannose 1-phosphate(2-) <=> D-mannopyranose 6-phosphate(2-) in the intracellular. D-mannose 6-phosphate 1,6-phosphomutase (EC 5.4.2.8), encoded by Afer_1123 or Afer_1768 or MetaCyc_GHMR_1810_MONOMER.
- beta-D-fructofuranose 6-phosphate(2-) <=> D-mannopyranose 6-phosphate(2-) in the intracellular. D-mannose-6-phosphate aldose-ketose-isomerase (EC 5.3.1.8), encoded by Afer_1766 or MetaCyc_GHMR_1808_MONOMER.
- H(+) + diphosphate(3-) + UDP-D-glucose(2-) <=> H(+) + UTP (3-) + alpha-D-glucose 1-phosphate(2-) in the intracellular. UTP:alpha-D-glucose-1-phosphate uridylyltransferase (EC 2.7.7.9), encoded by Afer_0487 or MetaCyc_GHMR_500_MONOMER.
- alpha-D-galactose 1-phosphate(2-) + UDP-D-glucose(2-) <=> alpha-D-glucose 1-phosphate(2-) + UDP-alpha-D-galactose in the intracellular. UDP-glucose:alpha-D-galactose-1-phosphate uridylyltransferase (EC 2.7.7.12), encoded by Afer_0499 or MetaCyc_GHMR_512_MONOMER.
- alpha-D-glucose 6-phosphate(2-) <=> alpha-D-glucose 1-phosphate(2-) in the intracellular. alpha-D-Glucose 1-phosphate 1,6-phosphomutase (EC 5.4.2.10, 5.4.2.2, 5.4.2.5, 5.4.2.6, 5.4.2.8), encoded by MetaCyc_GHMR_444_MONOMER.
- UDP-D-glucose(2-) <=> UDP-alpha-D-galactose in the intracellular. UDP-glucose 4-epimerase (EC 5.1.3.2), encoded by Afer_1018 or MetaCyc_GHMR_749_MONOMER.
- H(+) + diphosphate(3-) + UDP-alpha-D-galactose <=> H(+) + UTP (3-) + alpha-D-galactose 1-phosphate(2-) in the intracellular. UTP:alpha-D-galactose-1-phosphate uridylyltransferase (EC 2.7.7.10), encoded by Afer_0499.
- H(+) + diphosphate(3-) + UDP-N-acetyl-alpha-D-glucosamine(2-) <=> H(+) + UTP (3-) + N-acetyl-alpha-D-glucosamine 1-phosphate(2-) in the intracellular. UTP:N-acetyl-alpha-D-glucosamine-1-phosphate uridylyltransferase (EC 2.7.7.23), encoded by Afer_1599.
- H(+) + CoA + N-acetyl-alpha-D-glucosamine 1-phosphate(2-) <=> acetyl-CoA(4-) + alpha-D-glucosamine 1-phosphate(1-) in the intracellular. Acetyl-CoA:D-glucosamine-1-phosphate N-acetyltransferase (EC 2.3.1.157), encoded by Afer_1599.
- alpha-D-glucosamine 1-phosphate(1-) <=> 2-ammonio-2-deoxy-D-glucopyranose 6-phosphate(1-) in the intracellular. D-Glucosamine 1-phosphate 1,6-phosphomutase (EC 5.4.2.10, 5.4.2.2), encoded by Afer_0431.
- L-glutamine zwitterion + beta-D-fructofuranose 6-phosphate(2-) <=> 2-ammonio-2-deoxy-D-glucopyranose 6-phosphate(1-) + L-glutamate in the intracellular. L-glutamine:D-fructose-6-phosphate isomerase (deaminating) (EC 2.6.1.16), encoded by Afer_0432 or MetaCyc_GHMR_445_MONOMER.
- H2O + 2-ammonio-2-deoxy-D-glucopyranose 6-phosphate(1-) <=> NH4(+) + beta-D-fructofuranose 6-phosphate(2-) in the intracellular. D-glucosamine-6-phosphate aminohydrolase (ketol isomerizing) (EC 3.5.99.6), encoded by Afer_0432 or MetaCyc_GHMR_915_MONOMER.
- beta-D-fructofuranose 6-phosphate(2-) <=> alpha-D-glucose 6-phosphate(2-) in the intracellular. alpha-D-Glucose 6-phosphate ketol-isomerase (EC 5.3.1.9), encoded by Afer_1008 or Afer_1766 or MetaCyc_GHMR_1022_MONOMER.
- H(+) + alpha-D-glucose 6-phosphate(2-) + ADP <=> ATP + alpha-D-glucose in the intracellular. ATP:alpha-D-glucose 6-phosphotransferase (EC 2.7.1.1, 2.7.1.2), encoded by Afer_0497.
- an oligophosphate + alpha-D-glucose <=> an oligophosphate + alpha-D-glucose 6-phosphate(2-) in the intracellular. Polyphosphate:D-glucose 6-phosphotransferase (EC 2.7.1.63), encoded by Afer_0497.
- H(+) + ADP + beta-D-fructofuranose 6-phosphate(2-) <=> beta-D-fructofuranose + ATP in the intracellular. ATP:D-fructose 6-phosphotransferase (EC 2.7.1.1, 2.7.1.4), encoded by Afer_0996.
- H2O + N-acetyl-D-glucosamine 6-phosphate <=> acetate + 2-ammonio-2-deoxy-D-glucopyranose 6-phosphate(1-) in the intracellular. N-Acetyl-D-glucosamine-6-phosphate amidohydrolase (EC 3.5.1.25), no gene assigned.
- H2O + UDP-alpha-D-6-sulfoquinovose <=> UDP-D-glucose(2-) + HSO(3)(-) in the intracellular. UDP-6-sulfo-6-deoxyglucose sulfohydrolase (EC 3.13.1.1), encoded by Afer_0462 or MetaCyc_GHMR_475_MONOMER or MetaCyc_GHMR_1984_MONOMER.
- UDP-N-acetyl-alpha-D-glucosamine(2-) + phosphoenolpyruvate <=> UDP-N-acetyl-3-O-(1-carboxylatovinyl)-alpha-D-glucosamine + phosphate in the intracellular. Phosphoenolpyruvate:UDP-N-acetyl-D-glucosamine 1-carboxyvinyl-transferase (EC 2.5.1.7), encoded by Afer_1781 or MetaCyc_GHMR_1823_MONOMER.
- H(+) + NADH(2-) + UDP-N-acetyl-3-O-(1-carboxylatovinyl)-alpha-D-glucosamine <=> UDP-N-acetyl-alpha-D-muramate + NAD(+) in the intracellular. UDP-N-acetylmuramate:NADP+ oxidoreductase (EC 1.1.1.158), encoded by Afer_1243.
- H(+) + NADH(2-) + CDP-4-dehydro-6-deoxy-D-glucose(2-) <=> CDP-4-dehydro-3,6-dideoxy-D-glucose(2-) + H2O + NAD(+) in the intracellular. CDP-4-dehydro-3,6-dideoxy-D-glucose:NAD+ 3-oxydoreductase (EC 1.17.1.1), encoded by Afer_1377.
- H(+) + CDP-4-dehydro-6-deoxy-D-glucose(2-) + NADPH <=> CDP-4-dehydro-3,6-dideoxy-D-glucose(2-) + H2O + NADP(+) in the intracellular. CDP-4-dehydro-3,6-dideoxy-D-glucose:NADP+ 3-oxydoreductase (EC 1.17.1.1), encoded by Afer_1377.
- H(+) + UDP-N-acetyl-3-O-(1-carboxylatovinyl)-alpha-D-glucosamine + NADPH <=> NADP(+) + UDP-N-acetyl-alpha-D-muramate in the intracellular. UDP-N-acetylmuramate:NADP+ oxidoreductase (EC 1.1.1.158), encoded by Afer_1243 or MetaCyc_GHMR_1267_MONOMER.
- H2O + 1,4-beta-D-Xylan <=> D-xylose + 1,4-beta-D-Xylan in the intracellular. D-xylose xylohydrolase (EC 3.2.1.37), encoded by Afer_0170.
- H2O + chitin <=> N-acetyl-D-glucosaminide + chitin in the intracellular. [1,4-(N-Acetyl-beta-D-glucosaminyl)]n glycanohydrolase (EC 3.2.1.14), encoded by Afer_0020.
- H2O + chitin <=> N-acetyl-D-glucosamine + chitin in the intracellular. D-Mannitol:NAD+ 2-oxidoreductase (EC 3.2.1.14), encoded by Afer_0020.